One subsystem of AGORA2 Staphylococcus aureus subsp aureus VRS2, a genome-scale metabolic model of Staphylococcus aureus subsp aureus VRS2, version 2.01: 185 reactions and 144 genes (part 1 of 2).

1. 2-Oxobutanoate transport via proton symport, reversible
   2-Oxobutanoate [extracellular space] + H+ [extracellular space] ⇌ 2-Oxobutanoate [cytosol] + H+ [cytosol]

2. Acetaldehyde Reversible Transport
   Acetaldehyde [extracellular space] ⇌ Acetaldehyde [cytosol]

3. N-Acetyl-D-glucosamine transport via PEP:Pyr PTS, EC 2.7.1.69
   N-acetyl-D-glucosamine [extracellular space] + Phosphoenolpyruvate [cytosol] → N-acetyl-D-glucosamine 6-phosphate(2-) [cytosol] + Pyruvate [cytosol]
   Genes: MQC_RS10455 and unknown gene and (MQC_RS06755 or MQC_RS13860) and (MQC_RS06755 or MQC_RS13860)

4. N-acetylneuraminic acid uptake via ABC transporter
   N-acetylneuraminate [extracellular space] + ATP [cytosol] + H2O [cytosol] → N-acetylneuraminate [cytosol] + ADP [cytosol] + H+ [cytosol] + phosphate [cytosol]

5. R acetoin diffusion
   (R)-Acetoin [extracellular space] ⇌ (R)-Acetoin [cytosol]

6. acetate transporter
   Acetate [extracellular space] ⇌ Acetate [cytosol]

7. Adenosine Transport Cnt3
   Adenosine [extracellular space] + H+ [extracellular space] ⇌ Adenosine [cytosol] + H+ [cytosol]
   Genes: MQC_RS07940

8. 2-oxoglutarate reversible transport via symport
   2-Oxoglutarate [extracellular space] + H+ [extracellular space] ⇌ 2-Oxoglutarate [cytosol] + H+ [cytosol]
   Genes: MQC_RS18435

9. L-alanyl-L-aspartate transport via ABC system
   L-alanyl-L-aspartate [extracellular space] + ATP [cytosol] + H2O [cytosol] → ADP [cytosol] + L-alanyl-L-aspartate [cytosol] + H+ [cytosol] + phosphate [cytosol]
   Genes: (MQC_RS09800 or MQC_RS09820) or (MQC_RS09790 or MQC_RS09830) or (MQC_RS09795 or MQC_RS09815) or MQC_RS17280 or (MQC_RS09805 or MQC_RS06615 or MQC_RS09810)

10. L-alanyl-L-glutamine transport via ABC system
   L-alanyl-L-glutamine [extracellular space] + ATP [cytosol] + H2O [cytosol] → ADP [cytosol] + L-alanyl-L-glutamine [cytosol] + H+ [cytosol] + phosphate [cytosol]
   Genes: (MQC_RS09800 or MQC_RS09820) or (MQC_RS09830 or MQC_RS09790) or (MQC_RS09795 or MQC_RS09815) or MQC_RS17280 or (MQC_RS09810 or MQC_RS06615 or MQC_RS09805)

11. L-alanyl-L-glutamate transport via ABC system
   L-alanyl-L-glutamate [extracellular space] + ATP [cytosol] + H2O [cytosol] → ADP [cytosol] + L-alanyl-L-glutamate [cytosol] + H+ [cytosol] + phosphate [cytosol]
   Genes: (MQC_RS09820 or MQC_RS09800) or (MQC_RS09830 or MQC_RS09790) or (MQC_RS09795 or MQC_RS09815) or MQC_RS17280 or (MQC_RS09805 or MQC_RS06615 or MQC_RS09810)

12. L-alanylglycine transport via ABC system
   L-alanylglycine [extracellular space] + ATP [cytosol] + H2O [cytosol] → ADP [cytosol] + L-alanylglycine [cytosol] + H+ [cytosol] + phosphate [cytosol]
   Genes: (MQC_RS09820 or MQC_RS09800) or (MQC_RS09790 or MQC_RS09830) or (MQC_RS09795 or MQC_RS09815) or MQC_RS17280 or (MQC_RS09805 or MQC_RS06615 or MQC_RS09810)

13. L-alanyl-L-histidine transport via ABC system
   L-alanyl-L-histidine [extracellular space] + ATP [cytosol] + H2O [cytosol] → ADP [cytosol] + L-alanyl-L-histidine [cytosol] + H+ [cytosol] + phosphate [cytosol]
   Genes: (MQC_RS09820 or MQC_RS09800) or (MQC_RS09830 or MQC_RS09790) or (MQC_RS09815 or MQC_RS09795) or MQC_RS17280 or (MQC_RS09805 or MQC_RS06615 or MQC_RS09810)

14. L-alanyl-L-leucine transport via ABC system
   L-alanyl-L-leucine [extracellular space] + ATP [cytosol] + H2O [cytosol] → ADP [cytosol] + L-alanyl-L-leucine [cytosol] + H+ [cytosol] + phosphate [cytosol]
   Genes: (MQC_RS09820 or MQC_RS09800) or (MQC_RS09790 or MQC_RS09830) or (MQC_RS09795 or MQC_RS09815) or MQC_RS17280 or (MQC_RS09810 or MQC_RS06615 or MQC_RS09805)

15. Transport of Alanine via Pat4
   L-alanine [extracellular space] ⇌ L-alanine [cytosol]
   Genes: 1116215.3.1614.peg

16. L-alanyl-L-threonine transport via ABC system
   L-alanyl-L-threonine [extracellular space] + ATP [cytosol] + H2O [cytosol] → ADP [cytosol] + L-alanyl-L-threonine [cytosol] + H+ [cytosol] + phosphate [cytosol]
   Genes: (MQC_RS09800 or MQC_RS09820) or (MQC_RS09830 or MQC_RS09790) or (MQC_RS09795 or MQC_RS09815) or MQC_RS17280 or (MQC_RS06615 or MQC_RS09810 or MQC_RS09805)

17. L-alanine transport in via proton symport
   L-alanine [extracellular space] + H+ [extracellular space] → L-alanine [cytosol] + H+ [cytosol]
   Genes: MQC_RS12120

18. Alanine-Sodium Symporter
   L-alanine [extracellular space] + Sodium [extracellular space] → L-alanine [cytosol] + Sodium [cytosol]
   Genes: MQC_RS09915

19. arbutin transport via PEP:Pyr PTS
   Arbutin [extracellular space] + Phosphoenolpyruvate [cytosol] → Arbutin 6-phosphate [cytosol] + Pyruvate [cytosol]
   Genes: unknown genes and MQC_RS10455 and unknown gene

20. L-arabinose transport via ABC system, EC 3.6.3.17
   L-arabinose [extracellular space] + ATP [cytosol] + H2O [cytosol] → ADP [cytosol] + L-arabinose [cytosol] + H+ [cytosol] + phosphate [cytosol]
   Genes: MQC_RS06500

21. L-arginine transport via ABC system, EC 3.6.3.21
   L-arginine [extracellular space] + ATP [cytosol] + H2O [cytosol] → ADP [cytosol] + L-arginine [cytosol] + H+ [cytosol] + phosphate [cytosol]
   Genes: 1116215.3.1767_30.peg

22. Y+Lat2 Utilized Transport
   L-arginine [extracellular space] + Ornithine [cytosol] ⇌ L-arginine [cytosol] + Ornithine [extracellular space]
   Genes: 1116215.3.1094.peg or 1116215.3.2452.peg or 1116215.3.27.peg

23. arsenobetaine transport in via ABC system
   Arsenobetaine [extracellular space] + ATP [cytosol] + H2O [cytosol] → ADP [cytosol] + Arsenobetaine [cytosol] + H+ [cytosol] + phosphate [cytosol]
   Genes: unknown gene and MQC_RS08935 and unknown gene

24. arsenobetaine transport in via proton symport
   Arsenobetaine [extracellular space] + H+ [extracellular space] ⇌ Arsenobetaine [cytosol] + H+ [cytosol]
   Genes: MQC_RS15920 or MQC_RS12085

25. arsenite transport via diffusion
   arsenite [extracellular space] ⇌ arsenite [cytosol]
   Genes: MQC_RS14090 or MQC_RS18710

26. Arsenate transport via permease
   arsenate [extracellular space] ⇌ arsenate [cytosol]
   Genes: MQC_RS14090 or MQC_RS18710

27. L-aspartate reversible transport via proton symport
   L-aspartate [extracellular space] + H+ [extracellular space] ⇌ L-aspartate [cytosol] + H+ [cytosol]
   Genes: MQC_RS16875

28. Biotin transport via ABC system
   ATP [cytosol] + Biotin [extracellular space] + H2O [cytosol] → ADP [cytosol] + Biotin [cytosol] + H+ [cytosol] + phosphate [cytosol]

29. Benzamide transport via proton symport
   Benzamide [extracellular space] + H+ [extracellular space] ⇌ Benzamide [cytosol] + H+ [cytosol]

30. beta-glucuronidase reaction product export Benzoate
   benzoate [cytosol] → benzoate [extracellular space]

31. Calcium transport via proton antiport, irreversible
   calcium(2+) [extracellular space] + H+ [cytosol] → calcium(2+) [cytosol] + H+ [extracellular space]

32. cadmium transport out via ABC system, EC 3.6.3.3, 3.6.3.46
   ATP [cytosol] + Cadmium [cytosol] + H2O [cytosol] → ADP [cytosol] + Cadmium [extracellular space] + H+ [cytosol] + phosphate [cytosol]
   Genes: MQC_RS17740

33. L-cysteinylglycine transport via ABC system
   ATP [cytosol] + L-cysteinylglycine [extracellular space] + H2O [cytosol] → ADP [cytosol] + L-cysteinylglycine [cytosol] + H+ [cytosol] + phosphate [cytosol]
   Genes: (MQC_RS09820 or MQC_RS09800) or (MQC_RS09790 or MQC_RS09830) or (MQC_RS09815 or MQC_RS09795) or MQC_RS17280 or (MQC_RS09805 or MQC_RS09810 or MQC_RS06615)

34. choline transport via ABC system
   ATP [cytosol] + Choline [extracellular space] + H2O [cytosol] → ADP [cytosol] + Choline [cytosol] + H+ [cytosol] + phosphate [cytosol]
   Genes: (MQC_RS17195 and MQC_RS17180 and MQC_RS17185 and MQC_RS17190) or MQC_RS08940

35. choline transport via proton symport, reversible
   Choline [extracellular space] + H+ [extracellular space] ⇌ Choline [cytosol] + H+ [cytosol]
   Genes: MQC_RS18030

36. Choline ABC transport
   ATP [cytosol] + Choline sulfate [extracellular space] + H2O [cytosol] → ADP [cytosol] + Choline sulfate [cytosol] + H+ [cytosol] + phosphate [cytosol]
   Genes: MQC_RS17195 and MQC_RS17190 and MQC_RS17180 and MQC_RS17185

37. CO2 Transporter via Diffusion
   CO2 [extracellular space] ⇌ CO2 [cytosol]

38. cobalt transport in/out via permease (no H+)
   Co2+ [cytosol] ⇌ Co2+ [extracellular space]
   Genes: MQC_RS16840 or MQC_RS16690

39. L-carnitine transport via ABC system
   ATP [cytosol] + L-Carnitine [extracellular space] + H2O [cytosol] → ADP [cytosol] + L-Carnitine [cytosol] + H+ [cytosol] + phosphate [cytosol]
   Genes: MQC_RS17195 and MQC_RS17190 and MQC_RS17185 and MQC_RS17180

40. Crotono-betaine ABC transport
   ATP [cytosol] + crotonobetaine [extracellular space] + H2O [cytosol] → ADP [cytosol] + crotonobetaine [cytosol] + H+ [cytosol] + phosphate [cytosol]
   Genes: unknown gene and MQC_RS08935 and unknown gene

41. L-cysteine transport via ABC system, EC 3.6.3.21
   ATP [cytosol] + L-cysteine [extracellular space] + H2O [cytosol] → ADP [cytosol] + L-cysteine [cytosol] + H+ [cytosol] + phosphate [cytosol]
   Genes: MQC_RS17025

42. cytidine transport in via proton symport
   Cytidine [extracellular space] + H+ [extracellular space] → Cytidine [cytosol] + H+ [cytosol]
   Genes: MQC_RS07940

43. Cytidine Transport in via Sodium Symport
   Cytidine [extracellular space] + Sodium [extracellular space] → Cytidine [cytosol] + Sodium [cytosol]
   Genes: MQC_RS06995

44. diacetyl transport out via proton antiport
   Diacetyl [cytosol] + H+ [extracellular space] → Diacetyl [extracellular space] + H+ [cytosol]

45. deoxyadenosine transport in via proton symport reversible
   2-deoxyadenosine [extracellular space] + H+ [extracellular space] ⇌ 2-deoxyadenosine [cytosol] + H+ [cytosol]
   Genes: MQC_RS07940 and unknown gene

46. D-Alanine Transport via Proton Symport
   D-alanine [extracellular space] + H+ [extracellular space] ⇌ D-alanine [cytosol] + H+ [cytosol]
   Genes: (MQC_RS17145 or MQC_RS13715) or MQC_RS12120 or ((MQC_RS13715 or MQC_RS17145) and unknown gene)

47. deoxycytidine transport in via proton symport reversible
   Deoxycytidine [extracellular space] + H+ [extracellular space] ⇌ Deoxycytidine [cytosol] + H+ [cytosol]
   Genes: MQC_RS07940

48. Gemcitabine (2,2-difluorodeoxycytidine) Purine nucleoside ABC transporter
   ATP [cytosol] + Gemcitabine [extracellular space] + H2O [cytosol] → ADP [cytosol] + Gemcitabine [cytosol] + H+ [cytosol] + phosphate [cytosol]

49. 2,2-Difluorodeoxyuridine export
   2,2-Difluorodeoxyuridine [cytosol] → 2,2-Difluorodeoxyuridine [extracellular space]

50. deoxyguanosine transport in via proton symport
   Deoxyguanosine [extracellular space] + H+ [extracellular space] → Deoxyguanosine [cytosol] + H+ [cytosol]
   Genes: MQC_RS07940

51. deoxyinosine transport in via proton symport
   Deoxyinosine [extracellular space] + H+ [extracellular space] → Deoxyinosine [cytosol] + H+ [cytosol]
   Genes: MQC_RS07940

52. Deoxyribose transport via ABC system
   ATP [cytosol] + 2-deoxy-D-ribose [extracellular space] + H2O [cytosol] → ADP [cytosol] + 2-deoxy-D-ribose [cytosol] + H+ [cytosol] + phosphate [cytosol]
   Genes: unknown genes and MQC_RS06775

53. d_Serine transport via proton symport
   H+ [extracellular space] + D-serine [extracellular space] ⇌ H+ [cytosol] + D-serine [cytosol]
   Genes: MQC_RS17145 or MQC_RS13715

54. deoxyuridine transport in via proton symport
   Deoxyuridine [extracellular space] + H+ [extracellular space] → Deoxyuridine [cytosol] + H+ [cytosol]
   Genes: MQC_RS07940

55. D-Lactate Transport via Proton Symport
   H+ [extracellular space] + D-lactate [extracellular space] ⇌ H+ [cytosol] + D-lactate [cytosol]

56. ethanol reversible transport via proton symport
   Ethanol [extracellular space] + H+ [extracellular space] ⇌ Ethanol [cytosol] + H+ [cytosol]

57. Fucose 1-phosphate transport via phosphate antiport
   L-Fucose 1-phosphate [extracellular space] + 2 phosphate [cytosol] ⇌ L-Fucose 1-phosphate [cytosol] + 2 phosphate [extracellular space]
   Genes: MQC_RS06540

58. iron (II) transport via ABC system
   ATP [cytosol] + Fe2+ [extracellular space] + H2O [cytosol] → ADP [cytosol] + Fe2+ [cytosol] + H+ [cytosol] + phosphate [cytosol]
   Genes: MQC_RS17870 or MQC_RS17705

59. iron (III) transport via ABC system, EC 3.6.3.30
   ATP [cytosol] + Fe3+ [extracellular space] + H2O [cytosol] → ADP [cytosol] + Fe3+ [cytosol] + H+ [cytosol] + phosphate [cytosol]

60. iron III transport
   Fe3+ [extracellular space] → Fe3+ [cytosol]
   Genes: MQC_RS07145 and MQC_RS07140

61. Ferrichrome transport via ABC module
   ATP [cytosol] + Ferrichrome [extracellular space] + H2O [cytosol] → ADP [cytosol] + Ferrichrome [cytosol] + H+ [cytosol] + phosphate [cytosol]
   Genes: (MQC_RS09000 and MQC_RS09005 and (MQC_RS08995 or MQC_RS08990)) or unknown genes and MQC_RS08570 and unknown gene) or (MQC_RS15870 and MQC_RS15875) or (MQC_RS06015 or MQC_RS10035 or MQC_RS15880)

62. iron (III) dicitrate transport via ABC system
   ATP [cytosol] + 2 Citrate [extracellular space] + Fe3+ [extracellular space] + H2O [cytosol] → ADP [cytosol] + 2 Citrate [cytosol] + Fe3+ [cytosol] + H+ [cytosol] + phosphate [cytosol]
   Genes: MQC_RS08385

63. formate transport in via proton symport
   Formate [extracellular space] + H+ [extracellular space] ⇌ Formate [cytosol] + H+ [cytosol]
   Genes: MQC_RS06955 or MQC_RS16970

64. D-fructose transport via PEP:Pyr PTS
   D-Fructose [extracellular space] + Phosphoenolpyruvate [cytosol] → D-Fructose 1-phosphate [cytosol] + Pyruvate [cytosol]
   Genes: MQC_RS08830 and MQC_RS08830 and MQC_RS08830 and MQC_RS10455 and unknown gene

65. Glucose-6-phosphate transport via phosphate antiport
   D-Glucose 6-phosphate [extracellular space] + 2 phosphate [cytosol] → D-Glucose 6-phosphate [cytosol] + 2 phosphate [extracellular space]
   Genes: MQC_RS06540

66. Galactitol transport via PEP:Pyr PTS
   galactitol [extracellular space] + Phosphoenolpyruvate [cytosol] → Galactitol 1-phosphate [cytosol] + Pyruvate [cytosol]
   Genes: MQC_RS06655 and MQC_RS06660 and MQC_RS06665 and MQC_RS10455 and unknown gene

67. D-galactose transport via ABC system, EC 3.6.3.17
   ATP [cytosol] + D-Galactose [extracellular space] + H2O [cytosol] → ADP [cytosol] + D-Galactose [cytosol] + H+ [cytosol] + phosphate [cytosol]

68. D-glucosamine transport via PEP:Pyr PTS
   D-Glucosamine [extracellular space] + Phosphoenolpyruvate [cytosol] → D-Glucosamine 6-phosphate [cytosol] + Pyruvate [cytosol]
   Genes: unknown gene and MQC_RS10455

69. gbbtn[c] ABC transport
   ATP [cytosol] + gamma-butyrobetaine [extracellular space] + H2O [cytosol] → ADP [cytosol] + gamma-butyrobetaine [cytosol] + H+ [cytosol] + phosphate [cytosol]
   Genes: MQC_RS08935 and unknown genes

70. D-gluconate transport via proton symport, reversible
   D-gluconate [extracellular space] + H+ [extracellular space] ⇌ D-gluconate [cytosol] + H+ [cytosol]
   Genes: MQC_RS17475

71. D-glucose transport via ABC system, EC 3.6.3.17
   ATP [cytosol] + D-glucose [extracellular space] + H2O [cytosol] → ADP [cytosol] + D-glucose [cytosol] + H+ [cytosol] + phosphate [cytosol]
   Genes: MQC_RS06500

72. D-glucose transport via PEP:Pyr PTS
   D-glucose [extracellular space] + Phosphoenolpyruvate [cytosol] → D-Glucose 6-phosphate [cytosol] + Pyruvate [cytosol]
   Genes: ((MQC_RS06380 or MQC_RS17645 or MQC_RS12435) and (MQC_RS17645 or MQC_RS06380) and (MQC_RS06380 or MQC_RS17645)) or ((MQC_RS17645 or MQC_RS06380) and MQC_RS10455 and unknown gene and (MQC_RS17645 or MQC_RS06380) and (MQC_RS17645 or MQC_RS12435 or MQC_RS06380)) or (MQC_RS06640 and MQC_RS06640)

73. L-glutamine transport via ABC system, EC 3.6.3.21
   ATP [cytosol] + L-glutamine [extracellular space] + H2O [cytosol] → ADP [cytosol] + L-glutamine [cytosol] + H+ [cytosol] + phosphate [cytosol]
   Genes: 1116215.3.1766_24.peg

74. L-glutamate transport via ABC system, EC 3.6.3.21
   ATP [cytosol] + L-glutamate [extracellular space] + H2O [cytosol] → ADP [cytosol] + L-glutamate [cytosol] + H+ [cytosol] + phosphate [cytosol]
   Genes: MQC_RS14535

75. L-glutamate transport via proton symport, reversible
   L-glutamate [extracellular space] + H+ [extracellular space] ⇌ L-glutamate [cytosol] + H+ [cytosol]
   Genes: MQC_RS16875

76. Glycyl-L-asparagine transport via ABC system
   ATP [cytosol] + Glycyl-L-asparagine [extracellular space] + H2O [cytosol] → ADP [cytosol] + Glycyl-L-asparagine [cytosol] + H+ [cytosol] + phosphate [cytosol]
   Genes: (MQC_RS09800 or MQC_RS09820) or (MQC_RS09830 or MQC_RS09790) or (MQC_RS09795 or MQC_RS09815) or MQC_RS17280 or (MQC_RS09805 or MQC_RS06615 or MQC_RS09810)

77. Glycyl-L-aspartate transport via ABC system
   ATP [cytosol] + Glycyl-L-aspartate [extracellular space] + H2O [cytosol] → ADP [cytosol] + Glycyl-L-aspartate [cytosol] + H+ [cytosol] + phosphate [cytosol]
   Genes: (MQC_RS09820 or MQC_RS09800) or (MQC_RS09830 or MQC_RS09790) or (MQC_RS09815 or MQC_RS09795) or MQC_RS17280 or (MQC_RS09805 or MQC_RS06615 or MQC_RS09810)

78. Glycine betaine transport via ABC system
   ATP [cytosol] + glycine betaine [extracellular space] + H2O [cytosol] → ADP [cytosol] + glycine betaine [cytosol] + H+ [cytosol] + phosphate [cytosol]
   Genes: (unknown gene and MQC_RS08935 and unknown gene) or MQC_RS08935

79. Glycine betaine transport via proton symport, reversible
   glycine betaine [extracellular space] + H+ [extracellular space] ⇌ glycine betaine [cytosol] + H+ [cytosol]
   Genes: MQC_RS15920 or MQC_RS12085

80. glycerol-3-phosphate transport in via proton symport irreversible
   Glycerol 3-phosphate [extracellular space] + H+ [extracellular space] → Glycerol 3-phosphate [cytosol] + H+ [cytosol]
   Genes: MQC_RS07110

81. Gly-Cys ABC transporter
   ATP [cytosol] + Gly-Cys [extracellular space] + H2O [cytosol] → ADP [cytosol] + Gly-Cys [cytosol] + H+ [cytosol] + phosphate [cytosol]
   Genes: (MQC_RS09800 or MQC_RS09820) or (MQC_RS09830 or MQC_RS09790) or (MQC_RS09815 or MQC_RS09795) or MQC_RS17280 or (MQC_RS09810 or MQC_RS06615 or MQC_RS09805)

82. Glycerol Transport via Channel
   Glycerol [cytosol] ⇌ Glycerol [extracellular space]
   Genes: MQC_RS11830

83. Glycyl-L-glutamine transport via ABC system
   ATP [cytosol] + Glycyl-L-glutamine [extracellular space] + H2O [cytosol] → ADP [cytosol] + Glycyl-L-glutamine [cytosol] + H+ [cytosol] + phosphate [cytosol]
   Genes: (MQC_RS09800 or MQC_RS09820) or (MQC_RS09790 or MQC_RS09830) or (MQC_RS09815 or MQC_RS09795) or MQC_RS17280 or (MQC_RS09805 or MQC_RS09810 or MQC_RS06615)

84. Glycyl-L-glutamate transport via ABC system
   ATP [cytosol] + Glycyl-L-glutamate [extracellular space] + H2O [cytosol] → ADP [cytosol] + Glycyl-L-glutamate [cytosol] + H+ [cytosol] + phosphate [cytosol]
   Genes: (MQC_RS09820 or MQC_RS09800) or (MQC_RS09790 or MQC_RS09830) or (MQC_RS09795 or MQC_RS09815) or MQC_RS17280 or (MQC_RS09810 or MQC_RS06615 or MQC_RS09805)

85. Transport of Glycylleucine by the Apical Pept1 Amino Acid Transporters
   Glycylleucine [extracellular space] + H+ [extracellular space] → Glycylleucine [cytosol] + H+ [cytosol]
   Genes: (MQC_RS09800 or MQC_RS09820) or (MQC_RS09830 or MQC_RS09790) or (MQC_RS09815 or MQC_RS09795) or MQC_RS17280 or (MQC_RS09805 or MQC_RS09810 or MQC_RS06615)

86. Glycyl-L-methionine transport via ABC system
   ATP [cytosol] + Glycyl-L-methionine [extracellular space] + H2O [cytosol] → ADP [cytosol] + Glycyl-L-methionine [cytosol] + H+ [cytosol] + phosphate [cytosol]
   Genes: (MQC_RS09800 or MQC_RS09820) or (MQC_RS09830 or MQC_RS09790) or (MQC_RS09795 or MQC_RS09815) or MQC_RS17280 or (MQC_RS09805 or MQC_RS09810 or MQC_RS06615)

Subsystem: Transport, extracellular